Lactobacillus jensenii IM3 (Tjmoutinho/Lactobacillus): Glutathione metabolism
Organism: Lactobacillus jensenii IM3
3 reactions and 3 genes.
The model file names no subsystems; reactions are grouped by the subsystem or pathway that their identifiers have in BiGG, VMH, KEGG or MetaCyc, so a group may be only a fragment of its pathway.

1. L-cysteinylglycine dipeptidase (rxn00650_c), EC 3.4.11.1, 3.4.11.2, 3.4.11.23
   H2O + Cys-Gly ⇌ Glycine + L-Cysteine  (cytosol)
   Genes: 1434657_._3_._peg_._1555 or 1434657_._3_._peg_._913

2. glutathione gamma-glutamylaminopeptidase (rxn00350_c), EC 2.3.2.2, 3.4.19.13
   L-Glutamate + Cys-Gly → H2O + GSH  (cytosol)

3. Thiosulfate:thiol sulfurtransferase (rxn06060_c), EC 2.8.1.3
   2 GSH + H2S2O3 ⇌ H+ + Sulfite + Oxidized glutathione + H2S  (cytosol)
   Genes: 1434657_._3_._peg_._94

Genes: 1434657_._3_._peg_._1555, 1434657_._3_._peg_._913, 1434657_._3_._peg_._94